BiGGr 562_5742: Cysteine Metabolism
Organism: Escherichia coli (genome 562.5742)
12 reactions and 20 genes.
The model file names no subsystems; reactions are grouped by the subsystem or pathway that their identifiers have in BiGG, VMH, KEGG or MetaCyc, so a group may be only a fragment of its pathway.

1. Sulfate adenyltransferase (SADT2), EC 2.7.7.4
   ATP(4-) + GTP(4-) + H2O + sulfate -> 5'-adenylyl sulfate(2-) + GDP(3-) + phosphate + diphosphate(3-)  (cytosol)
   Genes: MNFGAFFD_03581 and MNFGAFFD_03580

2. adenylyl-sulfate kinase (ADSK), EC 2.7.1.25
   5'-adenylyl sulfate(2-) + ATP(4-) -> ADP(3-) + hydron + 3'-phosphonato-5'-adenylyl sulfate(4-)  (cytosol)
   Genes: MNFGAFFD_03579

3. sulfite reductase (NADPH2) (SULR), EC 1.8.1.2
   5 hydron + 3 NADPH(4-) + sulfite -> 3 H2O + hydrogen sulfide + 3 NADP(3-)  (cytosol)
   Genes: MNFGAFFD_03594 and MNFGAFFD_03593

4. cysteine synthase (CYSS_2), EC 2.5.1.47, 2.5.1.65
   O-acetyl-L-serine + hydrogen sulfide -> acetate + L-cysteine zwitterion + hydron  (cytosol)
   Genes: MNFGAFFD_03278 or MNFGAFFD_03272

5. Cysteine Desulfhydrase (CYSDS), EC 4.4.1.1, 4.4.1.28, 4.4.1.8
   L-cysteine zwitterion + H2O -> hydrogen sulfide + ammonium + pyruvate  (cytosol)
   Genes: MNFGAFFD_03966 or MNFGAFFD_00005

6. cysteine transaminase irreversible (CYSTA), EC 2.6.1.1, 2.6.1.3
   2-oxoglutarate(2-) + L-cysteine zwitterion -> L-glutamate(1-) + 3-mercaptopyruvate  (cytosol)
   Genes: MNFGAFFD_01665

7. 3-mercaptopyruvate sulfurtransferase (MCPST), EC 2.8.1.2
   hydrogen cyanide + 3-mercaptopyruvate -> hydron + pyruvate + thiocyanate  (cytosol)
   Genes: MNFGAFFD_03376

8. L-cysteine sulfinic acid desulfurase (CYSSADS), EC 4.1.1.12, 4.4.1.1
   3-sulfinato-L-alaninate(2-) + 2 hydron -> L-alanine + sulfur dioxide  (cytosol)
   Genes: MNFGAFFD_03640 or MNFGAFFD_02424

9. serine O-acetyltransferase (SERAT), EC 2.3.1.30
   acetyl-CoA(4-) + L-serine <-> O-acetyl-L-serine + coenzyme A(4-)  (cytosol)
   Genes: MNFGAFFD_04556

10. 3',5'-bisphosphate nucleotidase (BPNT), EC 3.1.3.7, 3.1.3.97
   H2O + adenosine 3',5'-bismonophosphate(4-) -> adenosine 5'-monophosphate(2-) + phosphate  (cytosol)
   Genes: MNFGAFFD_00559

11. alanyl aminopeptidase (cys-gly) (AMPTASECG), EC 3.4.11.1, 3.4.11.2, 3.4.11.23
   L-cysteinylglycine zwitterion + H2O -> L-cysteine zwitterion + glycine  (cytosol)
   Genes: MNFGAFFD_01669 or MNFGAFFD_00599 or MNFGAFFD_03378 or MNFGAFFD_00996

12. D-cysteine desulfhydrase (CYSDDS), EC 4.4.1.15
   D-cysteine zwitterion + H2O -> hydrogen sulfide + ammonium + pyruvate  (cytosol)
   Genes: MNFGAFFD_02679

Genes: MNFGAFFD_03966, MNFGAFFD_00005, MNFGAFFD_03581, MNFGAFFD_03580, MNFGAFFD_04556, MNFGAFFD_03278, MNFGAFFD_03272, MNFGAFFD_00559, MNFGAFFD_03594, MNFGAFFD_03593, MNFGAFFD_03579, MNFGAFFD_03376, MNFGAFFD_01669, MNFGAFFD_00599, MNFGAFFD_03378, MNFGAFFD_00996, MNFGAFFD_03640, MNFGAFFD_02424, MNFGAFFD_02679, MNFGAFFD_01665